Histidine metabolism in an organism or community that the file does not name
Subsystem of E. coli iJR904 (bioasp/meneco-pp), a genome-scale metabolic model of an organism or community that the file does not name. It holds 4 reactions.
The model file names no subsystems; reactions are grouped by the subsystem or pathway that their identifiers have in BiGG, VMH, KEGG or MetaCyc, so a group may be only a fragment of its pathway.

reaction | equation | compartment | EC | gene rule | PMID
ATP phosphoribosyltransferase | ATP C10H12N5O13P3 + 5-Phospho-alpha-D-ribose 1-diphosphate => 1-(5-Phosphoribosyl)-ATP + Diphosphate | cytosol | 2.4.2.17 | - | -
Phosphoribosyl-ATP pyrophosphatase | H2O + 1-(5-Phosphoribosyl)-ATP => 1-(5-Phosphoribosyl)-AMP + H+ + Diphosphate | cytosol | 3.6.1.31 | - | -
Phosphoribosyl-AMP cyclohydrolase | H2O + 1-(5-Phosphoribosyl)-AMP => 1-(5-Phosphoribosyl)-5-[(5-phosphoribosylamino)methylideneamino]imidazole-4-carboxamide | cytosol | 3.5.4.19 | - | -
Histidinol-phosphate transaminase | glu-L + 3-(Imidazol-4-yl)-2-oxopropyl phosphate => 2-Oxoglutarate + L-Histidinol phosphate | cytosol | 2.6.1.9 | - | -